Carbon fixation in photosynthetic organisms - Rickettsia rickettsii R
KEGG pathway rrr00710
Organism: Rickettsia rickettsii R (Prokaryotes > Bacteria > Alphaproteobacteria > Rickettsia)
The steps and any description are KEGG's general ones. This genome's genes are matched to them by orthology.
Class: Metabolism > Energy metabolism

CAM (Crassulacean acid metabolism), light (module M00169, complete in this genome)
1. (S)-Malate <=> Pyruvate + CO2. (S)-Malate + NADP+ <=> Pyruvate + CO2 + NADPH + H+ (R00216, EC 1.1.1.40). Catalysed by malate dehydrogenase (oxaloacetate-decarboxylating)(NADP+): RRR_02720.
2. Pyruvate => Phosphoenolpyruvate. ATP + Pyruvate + Orthophosphate <=> AMP + Phosphoenolpyruvate + Diphosphate (R00206, EC 2.7.9.1). Catalysed by pyruvate, orthophosphate dikinase: RRR_03600.

Further reactions
  D-Ribose 5-phosphate <=> D-Ribulose 5-phosphate (R01056, EC 5.3.1.6). Catalysed by ribose 5-phosphate isomerase B: RRR_02185.
  Oxaloacetate => (S)-Malate. (S)-Malate + NAD+ <=> Oxaloacetate + NADH + H+ (R00342, EC 1.1.1.37). Catalysed by malate dehydrogenase: RRR_02800.

Modules complete in this genome
  CAM (Crassulacean acid metabolism), light (M00169)
